Generated by homology with MetaCyc database (JunGeng/Microbiota-D3): CDP-diacylglycerol biosynthesis III
Organism: Phocaeicola plebeius DSM 17135
3 reactions and 3 genes.

- glycerone phosphate + NADH-P-OR-NOP + H+ -> sn-glycerol 3-phosphate + NAD(P)+ in the system. glycerol-3-phosphate dehydrogenase (EC 1.1.1.94), encoded by BACPLE_RS09335.
- Acyl-[acyl-carrier protein] + ACYL-SN-GLYCEROL-3P -> Acyl carrier protein + 1-acyl-2-hexadecenoyl-sn-glycero-3-phosphate in the system. 1-acylglycerol-3-phosphate acyltransferase;lysophosphatidate acyltransferase;acyl-[acp]:1-acyl-sn-glycerol-3-phosphate 2-O-acyltransferase;1-acyl-sn-gylcerol-3-phosphate acyl transferase (EC 2.3.1.51), encoded by BACPLE_RS09565.
- CTP + 1-acyl-2-hexadecenoyl-sn-glycero-3-phosphate + H+ -> CDP-DAG + diphosphate in the system. phosphatidate cytidylyltransferase;CTP:phosphatidate cytidyltransferase;CDP-diacylglycerol synthase (EC 2.7.7.41), encoded by BACPLE_RS11530.

Genes: BACPLE_RS09335, BACPLE_RS11530, BACPLE_RS09565